SRR9220164.asm1 (Gibbons-Lab/2021_microbiome_course_data): Nicotinate and nicotinamide metabolism
Organism: an organism or community that the file does not name
3 reactions and 2 genes.
The model file names no subsystems; reactions are grouped by the subsystem or pathway that their identifiers have in BiGG, VMH, KEGG or MetaCyc, so a group may be only a fragment of its pathway.

1. L-aspartate oxidase, EC 1.4.1.21
   L-Aspartate + NAD+ → 2 H+ + Iminoaspartate + NADH  (cytosol)
   Genes: k141_270_55

2. L-aspartate oxidase, EC 1.4.1.21
   L-Aspartate + NADP+ → 2 H+ + Iminoaspartate + NADPH  (cytosol)
   Genes: k141_270_55

3. NAPRTase (rev), EC 2.4.2.11
   H+ + Nicotinate + 5-Phospho-alpha-D-ribose 1-diphosphate ⇌ Nicotinate D-ribonucleotide + Diphosphate  (cytosol)
   Genes: k141_17_23